AGORA2 Acinetobacter baumannii AB 2008 15 52: Biotin metabolism
Organism: Acinetobacter baumannii AB 2008 15 52
15 reactions and 7 genes.

- L-alanine + H+ + Pimeloyl-CoA ⇌ 8-Amino-7-oxononanoate + CO2 + CoA in the cytosol. 8-amino-7-oxononanoate synthase (EC 2.3.1.47), no gene assigned.
- 8-Amino-7-oxononanoate + S-Adenosyl-L-methionine ⇌ S-Adenosyl-4-methylthio-2-oxobutanoate + 7,8-Diaminononanoate in the cytosol. adenosylmethionine-8-amino-7-oxononanoate transaminase (EC 2.6.1.62), encoded by 1221257.3.1724.peg.
- ATP + CO2 + 7,8-Diaminononanoate → ADP + Dethiobiotin + 3 H+ + phosphate in the cytosol. dethiobiotin synthase (EC 6.3.3.3), encoded by 1221257.3.1721.peg.
- S-Adenosyl-L-methionine + Dethiobiotin + Sulfur → Biotin + 5-Deoxyadenosine + H+ + L-methionine in the cytosol. Biotin synthase (EC 2.8.1.6), encoded by 1221257.3.2667.peg.
- Holocarboxylase (biotin covalent bound to Lys residue of apoC) + ATP + Bicarbonate → ADP + Carboxybiotin-carboxyl-carrier protein + H+ + phosphate in the cytosol. biotin-carboxyl-carrier-protein:carbon-dioxide ligase (ADP-forming), encoded by (B753_RS0113995 or B753_RS0110125) and unknown genes and (B753_RS0114000 or B753_RS0110125).
- S-Adenosyl-L-methionine + Malonyl-CoA → S-Adenosyl-L-homocysteine + Malonyl-CoA methyl ester in the cytosol. Malonyl-CoA methyltransferase BioC (EC 2.1.1.197), no gene assigned.
- H+ + Malonyl-[acyl-carrier protein] + Malonyl-CoA methyl ester → 3-ketoglutaryl-ACP methyl ester + CO2 + CoA in the cytosol. Malonyl-CoA condensation catalyzed by FabH, no gene assigned.
- 3-ketoglutaryl-ACP methyl ester + H+ + NADPH → 3-hydroxyglutaryl-ACP methyl ester + NADP+ in the cytosol. 3-ketoacyl-ACP-reductase (FabG), no gene assigned.
- 3-hydroxyglutaryl-ACP methyl ester → Enoylglutaryl-ACP methyl ester + H2O in the cytosol. 3-hydroxyacyl-ACP-dehydratase (FabZ), no gene assigned.
- Enoylglutaryl-ACP methyl ester + H+ + NADPH → Glutaryl-ACP methyl ester + NADP+ in the cytosol. Enoyl-ACP-reductase (FabI), no gene assigned.
- Glutaryl-ACP methyl ester + H+ + Malonyl-[acyl-carrier protein] → 3-ketopimeloyl-ACP methyl ester + acyl carrier protein + CO2 in the cytosol. Glutaryl-ACP condensation catalyzed by FabB or FabF, no gene assigned.
- 3-ketopimeloyl-ACP methyl ester + H+ + NADPH → 3-hydroxypimeloyl-ACP methyl ester + NADP+ in the cytosol. 3-ketoacyl-ACP-reductase (FabG), no gene assigned.
- 3-hydroxypimeloyl-ACP methyl ester → Enoylpimeloyl-ACP methyl ester + H2O in the cytosol. 3-hydroxyacyl-ACP-dehydratase (FabZ), no gene assigned.
- Enoylpimeloyl-ACP methyl ester + H+ + NADPH → NADP+ + Pimeloyl-ACP methyl ester in the cytosol. Enoyl-ACP-reductase (FabI), no gene assigned.
- H2O + Pimeloyl-ACP methyl ester → H+ + methanol + Pimeloyl-ACP in the cytosol. Cleavage of ester from pimeloyl-ACP methyl ester (BioH) (EC 3.1.1.85), encoded by 1221257.3.1725_6.peg.

Genes: 1221257.3.1724.peg, B753_RS0113995, B753_RS0110125, B753_RS0114000, 1221257.3.2667.peg, 1221257.3.1721.peg, 1221257.3.1725_6.peg